output (mishakula-group/BioEMMA_article): aliphatic glucosinolate biosynthesis, side chain elongation cycle
Organism: an organism or community that the file does not name
3 reactions and 2 genes.

1. (2R,3S)-3-methylmalate:NAD+ oxidoreductase, EC 1.1.1.85
   NAD + D-erythro-3-Methylmalate -> CO2 + NADH + 2-Oxobutyrate  (cytosol)
   Genes: GJPNBCKF_00189 or GJPNBCKF_01572
   KEGG R00994; MetaNetX MNXR106779

2. 3-Isopropylmalate:NAD+ oxidoreductase, EC 1.1.1.85
   NAD + 3-Isopropylmalate <-> H+ + NADH + 2-isopropyl-3-oxosuccinate  (cytosol)
   Genes: GJPNBCKF_00189 or GJPNBCKF_01572
   KEGG R04426; MetaNetX MNXR100878

3. 3-isopropylmalate dehydrogenase, EC 1.1.1.85
   NAD + 3-Isopropylmalate -> CO2 + NADH + 4MOP  (cytosol)
   Genes: GJPNBCKF_00189 or GJPNBCKF_01572
   KEGG R10052; MetaNetX MNXR113436